EMBL GEMs Streptomyces tsukubensis NRRL18488: Lipids
Organism: Streptomyces tsukubensis NRRL18488
6 reactions and 7 genes.
The model file names no subsystems; reactions are grouped by the subsystem or pathway that their identifiers have in BiGG, VMH, KEGG or MetaCyc, so a group may be only a fragment of its pathway.

1. Acetyl CoA C acyltransferase  decanoyl CoA, EC 2.3.1.16
   Acetyl-CoA + Decanoyl CoA <=> 3-Oxododecanoyl-CoA + CoA  (cytosol)
   Genes: B7R87_RS11535 [WP_006348855_1]

2. Acetyl CoA C acyltransferase  dodecanoyl CoA
   Acetyl-CoA + Dodecanoyl CoA n C120CoA <=> 3-Oxotetradecanoyl-CoA + CoA  (cytosol)
   Genes: B7R87_RS11535 [WP_006348855_1]

3. Acyl CoA dehydrogenase  2 methylbutnoyl CoA, EC 1.3.99.2
   O2 + 2 2-Methylbutanoyl-CoA => 2 H2O + 2 Trans-2-Methylbut-2-enoyl-CoA  (cytosol)
   Genes: B7R87_RS21745 [WP_006346914_1] or B7R87_RS09895 [WP_006349179_1]

4. Acyl CoA dehydrogenase  decanoyl CoA, EC 1.1.1, 1.3.99.3
   NAD+ + Decanoyl CoA <=> Trans-Dec-2-enoyl-CoA + H+ + NADH  (cytosol)
   Genes: B7R87_RS11040 [WP_006348953_1] or B7R87_RS05145 [WP_006350144_1]

5. Acyl CoA dehydrogenase  dodecanoyl CoA
   NAD+ + Dodecanoyl CoA n C120CoA <=> H+ + NADH + Trans Dodec 2 enoyl CoA  (cytosol)
   Genes: B7R87_RS11040 [WP_006348953_1] or B7R87_RS05145 [WP_006350144_1]

6. B-ketoacyl synthetase (n-C14:0), EC 2.3.1.41
   Acetyl-CoA + 17 H+ + 6 Malonyl-CoA + 12 NADPH => 6 CO2 + 7 CoA + 5 H2O + 12 NADP+ + Tetradecanoate (n-C14:0)  (cytosol)
   Genes: B7R87_RS28575 [WP_006345539_1] and fabF [WP_006349460_1]